Biosynthesis of cofactors - Cutibacterium acnes KPA171202 (part 2 of 2)
KEGG pathway pac01240
Organism: Cutibacterium acnes KPA171202 (Prokaryotes > Bacteria > Actinomycetota > Cutibacterium)
Projected from a reference pathway through KEGG orthologs, so not all of it need apply to this organism.

Menaquinone biosynthesis, chorismate (+ polyprenyl-PP) => menaquinol (module M00116, partly present):
4) (1R,6R)-6-Hydroxy-2-succinylcyclohexa-2,4-diene-1-carboxylate => 2-Succinylbenzoate. 2-Succinylbenzoate + H2O <=> (1R,6R)-6-Hydroxy-2-succinylcyclohexa-2,4-diene-1-carboxylate (R04031, EC 4.2.1.113). Catalysed by o-succinylbenzoate synthase: PPA0902.
5) 2-Succinylbenzoate => 2-Succinylbenzoyl-CoA. ATP + 2-Succinylbenzoate + CoA <=> AMP + Diphosphate + 2-Succinylbenzoyl-CoA (R04030, EC 6.2.1.26). Catalysed by o-succinylbenzoate---CoA ligase: PPA0906.
6) 2-Succinylbenzoyl-CoA => 1,4-Dihydroxy-2-naphthoyl-CoA. 2-Succinylbenzoyl-CoA <=> 1,4-Dihydroxy-2-naphthoyl-CoA + H2O (R07263, EC 4.1.3.36). Catalysed by naphthoate synthase: PPA0907.
7) 1,4-Dihydroxy-2-naphthoyl-CoA => 1,4-Dihydroxy-2-naphthoate. Reaction R07262. No gene is listed for this step.
8) 1,4-Dihydroxy-2-naphthoate + all-trans-Polyprenyl diphosphate => Demethylmenaquinol. all-trans-Polyprenyl diphosphate + 1,4-Dihydroxy-2-naphthoate <=> Demethylmenaquinol + Diphosphate + CO2 (R10757, EC 2.5.1.74). Catalysed by 1,4-dihydroxy-2-naphthoate polyprenyltransferase: PPA1945.
9) Demethylmenaquinol => Menaquinol. Demethylmenaquinol + S-Adenosyl-L-methionine <=> Menaquinol + S-Adenosyl-L-homocysteine (R09736, EC 2.1.1.163). Catalysed by demethylmenaquinone methyltransferase / 2-methoxy-6-polyprenyl-1,4-benzoquinol methylase: PPA1943.

Tetrahydrofolate biosynthesis, mediated by ribA and trpF, GTP => THF (module M00840, partly present):
1) GTP => 2,5-Diamino-6-(5-phospho-D-ribosylamino)pyrimidin-4(3H)-one. Reaction R00425 (PPA1750), as in step 1 of module M00125.
2) 2,5-Diamino-6-(5-phospho-D-ribosylamino)pyrimidin-4(3H)-one => Dihydroneopterin phosphate. Reaction R11072. No gene is listed for this step.
3) Dihydroneopterin phosphate => 7,8-Dihydroneopterin. Reaction R04621. No gene is listed for this step.
4) 7,8-Dihydroneopterin => 6-(Hydroxymethyl)-7,8-dihydropterin. 7,8-Dihydroneopterin <=> Glycolaldehyde + 6-(Hydroxymethyl)-7,8-dihydropterin (R03504, EC 4.1.2.25). Catalysed by 7,8-dihydroneopterin aldolase/epimerase/oxygenase: PPA0272.
5) 6-(Hydroxymethyl)-7,8-dihydropterin => 6-Hydroxymethyl-7,8-dihydropterin diphosphate. ATP + 6-(Hydroxymethyl)-7,8-dihydropterin <=> AMP + 6-Hydroxymethyl-7,8-dihydropterin diphosphate (R03503, EC 2.7.6.3). Catalysed by 2-amino-4-hydroxy-6-hydroxymethyldihydropteridine diphosphokinase: PPA0273.
6) From the product of step 4: 6-(Hydroxymethyl)-7,8-dihydropterin => Dihydropteroate. 6-(Hydroxymethyl)-7,8-dihydropterin + 4-Aminobenzoate <=> Dihydropteroate + H2O (R03066, EC 2.5.1.15). Catalysed by dihydropteroate synthase: PPA0271.
7) From the product of step 5: 6-Hydroxymethyl-7,8-dihydropterin diphosphate => Dihydropteroate. 6-Hydroxymethyl-7,8-dihydropterin diphosphate + 4-Aminobenzoate <=> Diphosphate + Dihydropteroate (R03067, EC 2.5.1.15). Catalysed by dihydropteroate synthase: PPA0271.
8) Dihydropteroate => Dihydrofolate. ATP + Dihydropteroate + L-Glutamate <=> ADP + Orthophosphate + Dihydrofolate (R02237, EC 6.3.2.12, 6.3.2.17). Catalysed by dihydrofolate synthase / folylpolyglutamate synthase: PPA0821.
9) Dihydrofolate <=> Tetrahydrofolate. Tetrahydrofolate + NAD+ <=> Dihydrofolate + NADH + H+ (R00936, EC 1.5.1.3). Catalysed by dihydrofolate reductase: PPA1671. Alternatively: Tetrahydrofolate + NADP+ <=> Dihydrofolate + NADPH + H+ (R00939, EC 1.5.1.3). Catalysed by dihydrofolate reductase: PPA1671.

Cobalamin biosynthesis, cobyrinate a,c-diamide => cobalamin (module M00122, partly present):
1) Cob(II)yrinate a,c diamide => Adenosyl cobyrinate a,c diamide. 2 ATP + 2 Cob(II)yrinate a,c diamide + [Reduced NADPH---hemoprotein reductase] <=> 2 Triphosphate + 2 Adenosyl cobyrinate a,c diamide + [Oxidized NADPH---hemoprotein reductase] (R12184, EC 2.5.1.17). Catalysed by cob(I)alamin adenosyltransferase: PPA1236; cob(I)alamin adenosyltransferase: PPA0437.
2) Adenosyl cobyrinate a,c diamide => Adenosyl cobyrinate hexaamide. Adenosyl cobyrinate a,c diamide + 4 L-Glutamine + 4 ATP + 4 H2O <=> Adenosyl cobyrinate hexaamide + 4 L-Glutamate + 4 Orthophosphate + 4 ADP (R05225, EC 6.3.5.10). Catalysed by adenosylcobyric acid synthase: PPA0419.
3) Adenosyl cobyrinate hexaamide => Adenosyl cobinamide. ATP + Adenosyl cobyrinate hexaamide + (R)-1-Aminopropan-2-ol <=> ADP + Orthophosphate + Adenosyl cobinamide (R07302, EC 6.3.1.10). Catalysed by adenosylcobinamide-phosphate synthase: PPA0418.
4) Adenosyl cobinamide => Adenosyl cobinamide phosphate. Reaction R05221 or R06558. No gene is listed for this step.
  Alternative to steps 3-4: Adenosyl cobyrinate hexaamide => Adenosyl cobinamide phosphate. Adenosyl cobyrinate hexaamide + D-1-Aminopropan-2-ol O-phosphate + ATP <=> Adenosyl cobinamide phosphate + ADP + Orthophosphate (R06529, EC 6.3.1.10). Catalysed by adenosylcobinamide-phosphate synthase: PPA0418.
5) Adenosyl cobinamide phosphate => Adenosine-GDP-cobinamide. Reaction R05222. No gene is listed for this step.
6) New starting compound: Dimethylbenzimidazole => N1-(5-Phospho-alpha-D-ribosyl)-5,6-dimethylbenzimidazole. Nicotinate D-ribonucleotide + Dimethylbenzimidazole <=> Nicotinate + N1-(5-Phospho-alpha-D-ribosyl)-5,6-dimethylbenzimidazole + H+ (R04148, EC 2.4.2.21). Catalysed by nicotinate-nucleotide--dimethylbenzimidazole phosphoribosyltransferase: PPA0441, PPA0953.
7) N1-(5-Phospho-alpha-D-ribosyl)-5,6-dimethylbenzimidazole => alpha-Ribazole. Reaction R04594. No gene is listed for this step.
8) Adenosine-GDP-cobinamide + alpha-Ribazole => Cobamide coenzyme. Cobamide coenzyme + GMP <=> Adenosine-GDP-cobinamide + alpha-Ribazole (R05223, EC 2.7.8.26). Catalysed by adenosylcobinamide-GDP ribazoletransferase: PPA0442.

Thiamine biosynthesis, prokaryotes, AIR (+ DXP/glycine) => TMP/TPP (module M00895, partly present):
1) Sulfur-carrier protein => Adenylyl-[sulfur-carrier protein]. Reaction R07459. No gene is listed for this step.
2) Adenylyl-[sulfur-carrier protein] => Thiocarboxy-[sulfur-carrier protein]. Reaction R07461. No gene is listed for this step.
3) New starting compound: Glycine => Iminoglycine. Glycine + Oxygen <=> Iminoglycine + Hydrogen peroxide (R07463, EC 1.4.3.19). Catalysed by glycine oxidase: PPA0520.
4) 1-Deoxy-D-xylulose 5-phosphate + Iminoglycine + Thiocarboxy-[sulfur-carrier protein] => 2-[(2R,5Z)-2-Carboxy-4-methylthiazol-5(2H)-ylidene]ethyl phosphate. 1-Deoxy-D-xylulose 5-phosphate + Iminoglycine + Thiocarboxy-[sulfur-carrier protein] <=> 2-[(2R,5Z)-2-Carboxy-4-methylthiazol-5(2H)-ylidene]ethyl phosphate + Sulfur-carrier protein + 2 H2O (R10247, EC 2.8.1.10). Catalysed by thiazole synthase: PPA0519.
5) 2-[(2R,5Z)-2-Carboxy-4-methylthiazol-5(2H)-ylidene]ethyl phosphate => 2-(2-Carboxy-4-methylthiazol-5-yl)ethyl phosphate. Reaction R09977. No gene is listed for this step.
6) New starting compound: Aminoimidazole ribotide => 4-Amino-2-methyl-5-(phosphooxymethyl)pyrimidine. Reaction R03472. No gene is listed for this step.
7) 4-Amino-2-methyl-5-(phosphooxymethyl)pyrimidine => 4-Amino-5-hydroxymethyl-2-methylpyrimidine diphosphate. ATP + 4-Amino-2-methyl-5-(phosphooxymethyl)pyrimidine <=> ADP + 4-Amino-5-hydroxymethyl-2-methylpyrimidine diphosphate (R04509, EC 2.7.4.7). Catalysed by hydroxymethylpyrimidine/phosphomethylpyrimidine kinase: PPA0110.
8) 4-Amino-5-hydroxymethyl-2-methylpyrimidine diphosphate + 2-(2-Carboxy-4-methylthiazol-5-yl)ethyl phosphate => Thiamin monophosphate. 4-Amino-5-hydroxymethyl-2-methylpyrimidine diphosphate + 2-(2-Carboxy-4-methylthiazol-5-yl)ethyl phosphate <=> Thiamin monophosphate + Diphosphate + CO2 (R10712, EC 2.5.1.3). Catalysed by thiamine-phosphate pyrophosphorylase: PPA0112, PPA0886.
9) Thiamin monophosphate => Thiamin diphosphate. ATP + Thiamin monophosphate <=> ADP + Thiamin diphosphate (R00617, EC 2.7.4.16). Catalysed by thiamine-monophosphate kinase: PPA1357.

Molybdenum cofactor biosynthesis, GTP => molybdenum cofactor (module M00880, partly present):
1) GTP => (8S)-3',8-Cyclo-7,8-dihydroguanosine 5'-triphosphate. GTP + S-Adenosyl-L-methionine + Reduced acceptor <=> (8S)-3',8-Cyclo-7,8-dihydroguanosine 5'-triphosphate + 5'-Deoxyadenosine + L-Methionine + Acceptor (R09394, EC 4.1.99.22). Catalysed by GTP 3',8-cyclase: PPA0502.
2) (8S)-3',8-Cyclo-7,8-dihydroguanosine 5'-triphosphate => Precursor Z. (8S)-3',8-Cyclo-7,8-dihydroguanosine 5'-triphosphate + H2O <=> Precursor Z + Diphosphate (R11372, EC 4.6.1.17). Catalysed by cyclic pyranopterin monophosphate synthase: PPA0498.
3) Precursor Z => Molybdopterin. Precursor Z + 2 Thiocarboxy-[sulfur-carrier protein] <=> Molybdopterin + 2 Sulfur-carrier protein (R09395, EC 2.8.1.12). Catalysed by molybdopterin synthase catalytic subunit: PPA0500.
4) Molybdopterin => Adenylated molybdopterin. Reaction R09726. No gene is listed for this step.
5) Adenylated molybdopterin => Molybdoenzyme molybdenum cofactor. Adenylated molybdopterin + Molybdate <=> Molybdoenzyme molybdenum cofactor + AMP + H2O (R09735, EC 2.10.1.1). Catalysed by molybdopterin molybdotransferase: PPA0494, PPA0499.

Further reactions:
  Malonyl-[acp] methyl ester => 3-Ketoglutaryl-[acp] methyl ester. Malonyl-[acp] methyl ester + Malonyl-[acyl-carrier protein] <=> 3-Ketoglutaryl-[acp] methyl ester + CO2 + Acyl-carrier protein (R10115, EC 2.3.1.179). Catalysed by 3-oxoacyl-[acyl-carrier-protein] synthase II: PPA0980.
  3-Ketoglutaryl-[acp] methyl ester => 3-Hydroxyglutaryl-[acp] methyl ester. 3-Ketoglutaryl-[acp] methyl ester + NADPH + H+ <=> 3-Hydroxyglutaryl-[acp] methyl ester + NADP+ (R10116, EC 1.1.1.100). Catalysed by 3-oxoacyl-[acyl-carrier protein] reductase: PPA1815.
  Glutaryl-[acp] methyl ester => 3-Ketopimeloyl-[acp] methyl ester. Glutaryl-[acp] methyl ester + Malonyl-[acyl-carrier protein] <=> 3-Ketopimeloyl-[acp] methyl ester + CO2 + Acyl-carrier protein (R10119, EC 2.3.1.179). Catalysed by 3-oxoacyl-[acyl-carrier-protein] synthase II: PPA0980.
  3-Ketopimeloyl-[acp] methyl ester => 3-Hydroxypimeloyl-[acp] methyl ester. 3-Ketopimeloyl-[acp] methyl ester + NADPH + H+ <=> 3-Hydroxypimeloyl-[acp] methyl ester + NADP+ (R10120, EC 1.1.1.100). Catalysed by 3-oxoacyl-[acyl-carrier protein] reductase: PPA1815.
  2-Methoxy-6-all-trans-polyprenyl-1,4-benzoquinol => 5-Methoxy-2-methyl-3-(all-trans-polyprenyl)benzene-1,4-diol. S-Adenosyl-L-methionine + 2-Methoxy-6-all-trans-polyprenyl-1,4-benzoquinol <=> S-Adenosyl-L-homocysteine + 5-Methoxy-2-methyl-3-(all-trans-polyprenyl)benzene-1,4-diol (R09737, EC 2.1.1.201). Catalysed by demethylmenaquinone methyltransferase / 2-methoxy-6-polyprenyl-1,4-benzoquinol methylase: PPA1943.
  Nicotinate D-ribonucleotide => Deamino-NAD+. ATP + Nicotinate D-ribonucleotide <=> Diphosphate + Deamino-NAD+ (R03005, EC 2.7.7.18). Catalysed by nicotinate-nucleotide adenylyltransferase: PPA0836.
  Deamino-NAD+ => NAD+. ATP + Deamino-NAD+ + L-Glutamine + H2O <=> AMP + Diphosphate + NAD+ + L-Glutamate (R00257, EC 6.3.5.1). Catalysed by NAD+ synthase (glutamine-hydrolysing): PPA2266.
  D-Fructose 6-phosphate => D-Mannose 6-phosphate. D-Mannose 6-phosphate <=> D-Fructose 6-phosphate (R00772, EC 5.3.1.8). Catalysed by mannose-6-phosphate isomerase: PPA0008, PPA0451.
  D-Glucose 1-phosphate => UDP-glucose. UTP + D-Glucose 1-phosphate <=> Diphosphate + UDP-glucose (R00289, EC 2.7.7.9). Catalysed by UTP--glucose-1-phosphate uridylyltransferase: PPA0489.
  UDP-glucose => UDP-glucuronate. UDP-glucose + H2O + 2 NAD+ <=> UDP-glucuronate + 2 NADH + 2 H+ (R00286, EC 1.1.1.22). Catalysed by UDPglucose 6-dehydrogenase: PPA0593.
  beta-D-Glucuronoside => D-Glucuronate. H2O + beta-D-Glucuronoside <=> D-Glucuronate + Alcohol (R01478, EC 3.2.1.31). Catalysed by beta-glucuronidase: PPA2333.
  2-Oxo-3-hydroxy-4-phosphobutanoate <=> O-Phospho-4-hydroxy-L-threonine. O-Phospho-4-hydroxy-L-threonine + 2-Oxoglutarate <=> 2-Oxo-3-hydroxy-4-phosphobutanoate + L-Glutamate (R05085, EC 2.6.1.52). Catalysed by phosphoserine aminotransferase: PPA0483.
  2-Dehydropantoate => (R)-Pantoate. (R)-Pantoate + NADP+ <=> 2-Dehydropantoate + NADPH + H+ (R02472, EC 1.1.1.169). Catalysed by 2-dehydropantoate 2-reductase: PPA0985.
  Pimelate => Pimeloyl-CoA. ATP + Pimelate + CoA <=> AMP + Diphosphate + Pimeloyl-CoA (R03209, EC 6.2.1.14). Catalysed by 6-carboxyhexanoate--CoA ligase: PPA1866.
  L-Valine <=> 3-Methyl-2-oxobutanoic acid. L-Valine + 2-Oxoglutarate <=> 3-Methyl-2-oxobutanoic acid + L-Glutamate (R01214, EC 2.6.1.42). Catalysed by branched-chain amino acid aminotransferase: PPA1368.
  8-Amino-7-(carboxyamino)nonanoate => Dethiobiotin. 8-Amino-7-(carboxyamino)nonanoate + ATP <=> Dethiobiotin + ADP + Orthophosphate (R12934, EC 6.3.3.3). Catalysed by dethiobiotin synthetase: PPA0968.
  Fe-coproporphyrin III => Heme. Fe-coproporphyrin III + 2 S-Adenosyl-L-methionine <=> Heme + 2 CO2 + 2 5'-Deoxyadenosine + 2 L-Methionine (R12002, EC 1.3.98.6). Catalysed by AdoMet-dependent heme synthase: PPA2096.
  D-Ribose 5-phosphate + D-Glyceraldehyde 3-phosphate + L-Glutamine => Pyridoxal phosphate. D-Ribose 5-phosphate + D-Glyceraldehyde 3-phosphate + L-Glutamine <=> Pyridoxal phosphate + L-Glutamate + 3 H2O + Orthophosphate (R10089, EC 4.3.3.6). Catalysed by pyridoxal 5'-phosphate synthase pdxS subunit: PPA0965; pyridoxal 5'-phosphate synthase pdxT subunit: PPA0966.
  Chorismate => 4-Amino-4-deoxychorismate. Chorismate + L-Glutamine <=> 4-Amino-4-deoxychorismate + L-Glutamate (R01716, EC 2.6.1.85). Catalysed by para-aminobenzoate synthetase: PPA1976.
  4-Amino-4-deoxychorismate => 4-Aminobenzoate. 4-Amino-4-deoxychorismate <=> 4-Aminobenzoate + Pyruvate (R05553, EC 4.1.3.38). Catalysed by 4-amino-4-deoxychorismate lyase: PPA2261.
  Heme => Heme O. Heme + H2O + trans,trans-Farnesyl diphosphate <=> Heme O + Diphosphate (R07411, EC 2.5.1.141). Catalysed by heme o synthase: PPA1561.
  Heme O => Heme A. Heme O + H2O + 2 Acceptor <=> Heme A + 2 Reduced acceptor (R07412, EC 1.17.99.9). Catalysed by heme a synthase: PPA0649, PPA1559.
  GTP => 7,8-Dihydroneopterin 3'-triphosphate. GTP + H2O <=> 7,8-Dihydroneopterin 3'-triphosphate + Formate (R00424, EC 3.5.4.16). Catalysed by GTP cyclohydrolase IA: PPA0261.
  4-Methyl-5-(2-phosphooxyethyl)thiazole + 4-Amino-5-hydroxymethyl-2-methylpyrimidine diphosphate => Thiamin monophosphate. 4-Amino-5-hydroxymethyl-2-methylpyrimidine diphosphate + 4-Methyl-5-(2-phosphooxyethyl)thiazole <=> Diphosphate + Thiamin monophosphate (R03223, EC 2.5.1.3). Catalysed by thiamine-phosphate pyrophosphorylase: PPA0112, PPA0886.
  NAD+ => NADP+. ATP + NAD+ <=> ADP + NADP+ (R00104, EC 2.7.1.23). Catalysed by NAD+ kinase: PPA1395.
  Dihydrofolate <=> Folate. Dihydrofolate + NAD+ <=> Folate + NADH + H+ (R02235, EC 1.5.1.3). Catalysed by dihydrofolate reductase: PPA1671.
  Folate => Tetrahydrofolate. Tetrahydrofolate + 2 NAD+ <=> Folate + 2 NADH + 2 H+ (R00937, EC 1.5.1.3). Catalysed by dihydrofolate reductase: PPA1671.
  Tetrahydrofolate <=> THF-L-glutamate. ATP + Tetrahydrofolate + L-Glutamate <=> ADP + Orthophosphate + THF-L-glutamate (R00942, EC 6.3.2.17). Catalysed by dihydrofolate synthase / folylpolyglutamate synthase: PPA0821.
  Folate => Tetrahydrofolate. Tetrahydrofolate + 2 NADP+ <=> Folate + 2 NADPH + 2 H+ (R00940, EC 1.5.1.3). Catalysed by dihydrofolate reductase: PPA1671.
  Dihydrofolate <=> Folate. Dihydrofolate + NADP+ <=> Folate + NADPH + H+ (R02236, EC 1.5.1.3). Catalysed by dihydrofolate reductase: PPA1671.
  Thiamine => 5-(2-Hydroxyethyl)-4-methylthiazole + 4-Amino-5-hydroxymethyl-2-methylpyrimidine. Thiamine + H2O <=> 4-Amino-5-hydroxymethyl-2-methylpyrimidine + 5-(2-Hydroxyethyl)-4-methylthiazole + H+ (R02133, EC 3.5.99.2). Catalysed by thiaminase (transcriptional activator TenA): PPA1507.
  4-Amino-5-hydroxymethyl-2-methylpyrimidine => 4-Amino-2-methyl-5-(phosphooxymethyl)pyrimidine. ATP + 4-Amino-5-hydroxymethyl-2-methylpyrimidine <=> ADP + 4-Amino-2-methyl-5-(phosphooxymethyl)pyrimidine (R03471, EC 2.7.1.49). Catalysed by hydroxymethylpyrimidine/phosphomethylpyrimidine kinase: PPA0110.
  5-(2-Hydroxyethyl)-4-methylthiazole => 4-Methyl-5-(2-phosphooxyethyl)thiazole. ATP + 5-(2-Hydroxyethyl)-4-methylthiazole <=> ADP + 4-Methyl-5-(2-phosphooxyethyl)thiazole (R04448, EC 2.7.1.50). Catalysed by hydroxyethylthiazole kinase: PPA0885.
  Enzyme N6-(dihydrolipoyl)lysine <=> Enzyme N6-(lipoyl)lysine. Enzyme N6-(dihydrolipoyl)lysine + NAD+ <=> Enzyme N6-(lipoyl)lysine + NADH + H+ (R07618, EC 1.8.1.4). Catalysed by dihydrolipoyl dehydrogenase: PPA1227.
  Pyridoxal <=> Pyridoxal phosphate. ATP + Pyridoxal <=> ADP + Pyridoxal phosphate (R00174, EC 2.7.1.35). Catalysed by pyridoxine kinase: PPA1225, PPA1712.
  L-Methionine => S-Adenosyl-L-methionine. Orthophosphate + Diphosphate + S-Adenosyl-L-methionine <=> ATP + L-Methionine + H2O (R00177, EC 2.5.1.6). Catalysed by S-adenosylmethionine synthetase: PPA1193, PPA1587.
  Nicotinamide => Nicotinate. Nicotinamide + H2O <=> Nicotinate + Ammonia (R01268, EC 3.5.1.19). Catalysed by nicotinamidase/pyrazinamidase: PPA0993.
  Nicotinate => Nicotinate D-ribonucleotide. Nicotinate D-ribonucleotide + Diphosphate + ADP + Orthophosphate <=> Nicotinate + 5-Phospho-alpha-D-ribose 1-diphosphate + ATP + H2O + H+ (R01724, EC 6.3.4.21). Catalysed by nicotinate phosphoribosyltransferase: PPA1681.
  Cob(I)alamin => Cobamide coenzyme. ATP + Cob(I)alamin <=> Triphosphate + Cobamide coenzyme (R01492, EC 2.5.1.17). Catalysed by cob(I)alamin adenosyltransferase: PPA1236; cob(I)alamin adenosyltransferase: PPA0437.
  Pyridoxine <=> Pyridoxine phosphate. ATP + Pyridoxine <=> ADP + Pyridoxine phosphate (R01909, EC 2.7.1.35). Catalysed by pyridoxine kinase: PPA1225, PPA1712.
  L-Cysteine => [Enzyme]-S-sulfanylcysteine. [Enzyme]-cysteine + L-Cysteine <=> [Enzyme]-S-sulfanylcysteine + L-Alanine (R07460, EC 2.8.1.7). Catalysed by cysteine desulfurase: PPA1116.
  7,8-Dihydrobiopterin => Tetrahydrobiopterin. Tetrahydrobiopterin + NADP+ <=> 7,8-Dihydrobiopterin + NADPH + H+ (R11765, EC 1.5.1.3). Catalysed by dihydrofolate reductase: PPA1671.
  THF-polyglutamate <=> THF-polyglutamate. ATP + THF-polyglutamate(n) + L-Glutamate <=> ADP + Orthophosphate + THF-polyglutamate(n+1) (R04241, EC 6.3.2.17). Catalysed by dihydrofolate synthase / folylpolyglutamate synthase: PPA0821.

Modules complete in this genome:
  Adenine ribonucleotide biosynthesis, IMP => ADP,ATP (M00049)
  Pyrimidine ribonucleotide biosynthesis, UMP => UDP/UTP,CDP/CTP (M00052)
  C1-unit interconversion, prokaryotes (M00140)
  Coenzyme A biosynthesis, pantothenate => CoA (M00120)
  Biotin biosynthesis, pimeloyl-ACP/CoA => biotin (M00123)
  Biotin biosynthesis, BioW pathway, pimelate => pimeloyl-CoA => biotin (M00577)
  Lipoic acid biosynthesis, plants and bacteria, octanoyl-ACP => dihydrolipoyl-E2/H (M00881)
  Pyridoxal phosphate biosynthesis, R5P + glyceraldehyde-3P + glutamine => pyridoxal-P (M00916)
